Lactobacillus rhamnosus strain Lrh10 (Tjmoutinho/Lactobacillus): Reactions with no subsystem (part 2 of 2)
Organism: Lacticaseibacillus rhamnosus
297 reactions and 222 genes.

reaction | equation | compartment | EC | gene rule | PMID
rxn06759 | CMP-N-acetylneuraminate + GM1 <-> CMP + H+ + GD1b | cytosol | 2.4.99.8 | 47715_._170_._peg_._2220 | -
ATP:nucleoside-phosphate phosphotransferase | ATP + Nucleoside phosphate <-> ADP + NDP | cytosol | 2.7.4.4 | 47715_._170_._peg_._2214 | -
myristoyl-lipoteichoic acid synthesis (n=24), unlinked, D-alanine substituted | 24 ATP + 24 D-Alanine + Myristoyllipoteichoic acid (n=24), linked, unsubstituted -> 24 PPi + 24 AMP + 50 H+ + Myristoyllipoteichoic acid (n=24), linked, D-alanine substituted | cytosol | - | 47715_._170_._peg_._1843 | -
diacylglycerol kinase (n-C14:1) | ATP + 1,2-Diacyl-sn-glycerol ditetradec-7-enoyl <-> ADP + 1,2-ditetradec-7-enoyl-sn-glycerol 3-phosphate | cytosol | 2.7.1.107 | 47715_._170_._peg_._2181 | -
CDP-diacylglycerol synthetase (n-C14:1) | CTP + 1,2-ditetradec-7-enoyl-sn-glycerol 3-phosphate <-> PPi + H+ + CDP-1,2-ditetradec-7-enoylglycerol | cytosol | 2.7.7.41 | 47715_._170_._peg_._1234 | -
O3-acetyl-L-serine:thiosulfate 2-amino-2-carboxyethyltransferase (reducing, L-cysteine-forming) | H2S2O3 + O-Acetyl-L-serine + trdrd -> Acetate + H+ + Sulfite + L-Cysteine + trdox | cytosol | 2.5.1.47, 2.5.1.49 | 47715_._170_._peg_._391 | -
citrate oxaloacetate-lyase (forming acetate from the pro-S carboxymethyl group of citrate) | Citrate <-> Acetate + Oxaloacetate | cytosol | 4.1.3.6 | 47715_._170_._peg_._2893 or 47715_._170_._peg_._2894 or 47715_._170_._peg_._2892 | -
NADH dehydrogenase (menaquinone-8 & 0 protons) | NADH + H+ + Menaquinone 8 -> NAD + Menaquinol 8 | cytosol | 1.6.5.3 | 47715_._170_._peg_._1031 | -
quinone reductase | NADH + H+ + 2-Demethylmenaquinone 8 -> NAD + 2-Demethylmenaquinol 8 | cytosol | 1.6.5.2, 1.6.5.3 | 47715_._170_._peg_._1031 | -
rxn02687 | NAD + (R)-Mandelate <-> NADH + H+ + Benzoylformate | cytosol | 1.1.1.379, 1.2.1.- | 47715_._170_._peg_._528 | -
4-methyl-pentanoyl-ACP:malonyl-[acyl-carrier-protein] C-acyltransferase (decarboxylating) | Malonyl-acyl-carrierprotein- + 4-methyl-pentanoyl-ACP -> CO2 + ACP + 6-methyl-3-oxo-heptanoyl-ACP | cytosol | 2.3.1.0 | 47715_._170_._peg_._1131 and 47715_._170_._peg_._1136 | -
ATP:sedoheptulose 1-phosphotransferase | ATP + Volemulose <-> ADP + Sedoheptulose 1-phosphate | cytosol | 2.7.1.3 | 47715_._170_._peg_._2376 | -
reduced-riboflavin:NAD+ oxidoreductase | NADH + 2 H+ + Riboflavin <-> NAD + Reduced riboflavin | cytosol | 1.5.1.30, 1.5.1.41 | 47715_._170_._peg_._2223 | -
2-Acetolactate carboxy-lyase | H+ + ALCTT -> CO2 + ACTN | cytosol | 4.1.1.5 | 47715_._170_._peg_._2910 | -
NAD kinase (dTTP) | NAD + TTP <-> NADP + H+ + dTDP | cytosol | 2.7.1.23 | 47715_._170_._peg_._2532 | -
methionyl aminopeptidase | H2O + gly-pro-L -> Glycine + L-Proline | cytosol | - | 47715_._170_._peg_._950 or (47715_._170_._peg_._2227 or 47715_._170_._peg_._49) | -
FACOAL150(anteiso) | ATP + CoA + fa4 -> PPi + AMP + fa4coa | cytosol | 6.2.1.3 | 47715_._170_._peg_._2024 | -
lactate oxidation | L-Lactate + Ubiquinone-8 -> Pyruvate + Ubiquinol-8 | cytosol | 1.1.2.3 | 47715_._170_._peg_._103 or 47715_._170_._peg_._1074 or 47715_._170_._peg_._359 or 47715_._170_._peg_._749 | -
2-Acetolactate pyruvate-lyase (carboxylating) | TPP + ALCTT <-> Pyruvate + 2-Hydroxyethyl-ThPP | cytosol | 2.2.1.6 | 47715_._170_._peg_._2909 | -
6-methyl-heptanoyl-ACP:malonyl-[acyl-carrier-protein] C-acyltransferase (decarboxylating) | Malonyl-acyl-carrierprotein- + 6-methyl-heptanoyl-ACP -> CO2 + ACP + 8-methyl-3-oxo-nonanoyl-ACP | cytosol | 2.3.1.0 | 47715_._170_._peg_._1131 and 47715_._170_._peg_._1136 | -
isopentadecanoyl-Diacylglycerol kinase | ATP + 1,2-Diisopentadecanoyl-sn-glycerol <-> ADP + 1,2-diisopentadecanoyl-sn-glycerol 3-phosphate | cytosol | 2.7.1.107 | 47715_._170_._peg_._2181 | -
isopentadecanoyl-phosphatidate cytidylyltransferase | CTP + 1,2-diisopentadecanoyl-sn-glycerol 3-phosphate <-> PPi + H+ + CDP-1,2-diisopentadecanoylglycerol | cytosol | 2.7.7.41 | 47715_._170_._peg_._1234 | -
Biuret amidohydrolase | H2O + H+ + Biuret <-> CO2 + NH3 + Urea | cytosol | 3.5.1.84 | 47715_._170_._peg_._757 | -
D-ribose aldose-ketose-isomerase | D-Ribose <-> D-Ribulose | cytosol | 5.3.1.20 | 47715_._170_._peg_._1814 | -
diacylglycerol kinase (n-C18:1) | ATP + 1,2-Diacyl-sn-glycerol dioctadec-11-enoyl <-> ADP + 1,2-dioctadec-11-enoyl-sn-glycerol 3-phosphate | cytosol | 2.7.1.107 | 47715_._170_._peg_._2181 | -
CDP-diacylglycerol synthetase (n-C18:1) | CTP + 1,2-dioctadec-11-enoyl-sn-glycerol 3-phosphate <-> PPi + H+ + CDP-1,2-dioctadec-11-enoylglycerol | cytosol | 2.7.7.41 | 47715_._170_._peg_._1234 | -
diacylglycerol kinase (n-C16:0) | ATP + 1,2-Diacyl-sn-glycerol dihexadecanoyl <-> ADP + 1,2-dihexadecanoyl-sn-glycerol 3-phosphate | cytosol | 2.7.1.107 | 47715_._170_._peg_._2181 | -
CDP-diacylglycerol synthetase (n-C16:0) | CTP + 1,2-dihexadecanoyl-sn-glycerol 3-phosphate <-> PPi + H+ + CDP-1,2-dihexadecanoylglycerol | cytosol | 2.7.7.41 | 47715_._170_._peg_._1234 | -
isopentadecanoyl-lipoteichoic acid synthesis (n=24), unlinked, D-alanine substituted | 24 ATP + 24 D-Alanine + Isopentadecanoyllipoteichoic acid (n=24), linked, unsubstituted -> 24 PPi + 24 AMP + 48 H+ + Isopentadecanoyllipoteichoic acid (n=24), linked, D-alanine substituted | cytosol | - | 47715_._170_._peg_._1843 | -
Undecaprenyl-diphospho-N-acetylmuramoyl-(N-acetylglucosamine)- | ATP + NH3 + Undecaprenyl-diphospho-N-acetylmuramoyl-(N-acetylglucosamine)-L-alanyl-D-glutamyl-L-lysyl-D-alanyl-D-alanine -> ADP + Phosphate + H+ + Undecaprenyl-diphospho-N-acetylmuramoyl-(N-acetylglucosamine)-L-alanyl-D-glutaminyl-L-lysyl-D-alanyl-D-alanine | cytosol | 6.3.1.2 | 47715_._170_._peg_._2236 | -
guanylate kinase (GMP:dATP) | H+ + dATP + GMP <-> GDP + dADP | cytosol | - | 47715_._170_._peg_._2214 | -
rxn03282 | NAD + 5beta-Cholestane-3alpha,7alpha,26-triol <-> NADH + H+ + 3alpha,7alpha-Dihydroxy-5beta-cholestan-26-al | cytosol | 1.1.1.1 | 47715_._170_._peg_._2422 or 47715_._170_._peg_._2799 | -
Isomaltose 6-alpha-D-glucanohydrolase | H2O + Brachiose -> 2 D-Glucose | cytosol | 3.2.1.10 | 47715_._170_._peg_._1670 or 47715_._170_._peg_._2796 | -
RNA transcription | -> RNA transcription | cytosol | - | 47715_._170_._peg_._1261 and 47715_._170_._peg_._1444 and 47715_._170_._peg_._1445 and 47715_._170_._peg_._1482 and 47715_._170_._peg_._1725 and 47715_._170_._peg_._2170 and 47715_._170_._peg_._2671 and 47715_._170_._peg_._2672 and 47715_._170_._peg_._2850 | -
N-Methylhexanamide amidohydrolase | H2O + N-Methylhexanamide <-> Methanamine + Hexanoate | cytosol | 3.5.1.39 | 47715_._170_._peg_._2553 | -
ATP:[protein]-L-tyrosine O-phosphotransferase (receptor-type) | ATP + Protein tyrosine <-> ADP + Protein tyrosine phosphate | cytosol | 2.7.10.1, 2.7.10.2, 2.7.12.1 | 47715_._170_._peg_._453 | -
alpha-D-Hexose 1-phosphate 1,6-phosphomutase | alpha-D-Hexose 1-phosphate <-> alpha-D-Hexose 6-phosphate | cytosol | 5.4.2.2 | 47715_._170_._peg_._2615 | -
isotetradecanoyl-lipoteichoic acid synthesis (n=24), unlinked, D-alanine substituted | 24 ATP + 24 D-Alanine + Isotetradecanoyllipoteichoic acid (n=24), linked, unsubstituted -> 24 PPi + 24 AMP + 48 H+ + Isotetradecanoyllipoteichoic acid (n=24), linked, D-alanine substituted | cytosol | - | 47715_._170_._peg_._1843 | -
aminopeptidase | H2O + Ala-Leu -> L-Alanine + L-Leucine | cytosol | 3.4.13.18 | 47715_._170_._peg_._950 or (47715_._170_._peg_._2227 or 47715_._170_._peg_._49) | -
Secondary_alcohol:NAD+ oxidoreductase | NAD + Secondary alcohol <-> NADH + H+ + Ketone | cytosol | 1.1.1.1 | 47715_._170_._peg_._2422 or 47715_._170_._peg_._2799 | -
myristoyl-lipoteichoic acid synthesis (n=24), linked, glucose substituted | 24 UDP-glucose + Myristoyllipoteichoic acid (n=24), linked, unsubstituted <-> 24 UDP + Myristoyllipoteichoic acid (n=24), linked, glucose substituted | cytosol | 2.4.1.52 | 47715_._170_._peg_._1220 or 47715_._170_._peg_._1221 or 47715_._170_._peg_._2939 or 47715_._170_._peg_._2940 or 47715_._170_._peg_._45 or 47715_._170_._peg_._46 | -
FACOAL170(anteiso) | ATP + CoA + fa12 -> PPi + AMP + fa12coa | cytosol | 6.2.1.3 | 47715_._170_._peg_._2024 | -
Protein biosynthesis | -> Protein biosynthesis | cytosol | - | (47715_._170_._peg_._1281 or 47715_._170_._peg_._2210) and (47715_._170_._peg_._1863 or 47715_._170_._peg_._533) and (47715_._170_._peg_._2009 or 47715_._170_._peg_._2539) and (47715_._170_._peg_._2903 or 47715_._170_._peg_._2923) and 47715_._170_._peg_._1068 and 47715_._170_._peg_._1091 and 47715_._170_._peg_._111 and 47715_._170_._peg_._117 and 47715_._170_._peg_._118 and 47715_._170_._peg_._1239 and 47715_._170_._peg_._1250 and 47715_._170_._peg_._1254 and 47715_._170_._peg_._1274 and 47715_._170_._peg_._1449 and 47715_._170_._peg_._1450 and 47715_._170_._peg_._1456 and 47715_._170_._peg_._1457 and 47715_._170_._peg_._1458 and 47715_._170_._peg_._1459 and 47715_._170_._peg_._1460 and 47715_._170_._peg_._1461 and 47715_._170_._peg_._1462 and 47715_._170_._peg_._1463 and 47715_._170_._peg_._1464 and 47715_._170_._peg_._1465 and 47715_._170_._peg_._1466 and 47715_._170_._peg_._1467 and 47715_._170_._peg_._1468 and 47715_._170_._peg_._1469 and 47715_._170_._peg_._1470 and 47715_._170_._peg_._1471 and 47715_._170_._peg_._1472 and 47715_._170_._peg_._1473 and 47715_._170_._peg_._1474 and 47715_._170_._peg_._1475 and 47715_._170_._peg_._1479 and 47715_._170_._peg_._1480 and 47715_._170_._peg_._1481 and 47715_._170_._peg_._1483 and 47715_._170_._peg_._1497 and 47715_._170_._peg_._1498 and 47715_._170_._peg_._1584 and 47715_._170_._peg_._1590 and 47715_._170_._peg_._1727 and 47715_._170_._peg_._1737 and 47715_._170_._peg_._1739 and 47715_._170_._peg_._1829 and 47715_._170_._peg_._1862 and 47715_._170_._peg_._2147 and 47715_._170_._peg_._2172 and 47715_._170_._peg_._2173 and 47715_._170_._peg_._2185 and 47715_._170_._peg_._2190 and 47715_._170_._peg_._2191 and 47715_._170_._peg_._2228 and 47715_._170_._peg_._2230 and 47715_._170_._peg_._2256 and 47715_._170_._peg_._2257 and 47715_._170_._peg_._2280 and 47715_._170_._peg_._2281 and 47715_._170_._peg_._2288 and 47715_._170_._peg_._2325 and 47715_._170_._peg_._2517 and 47715_._170_._peg_._2916 and 47715_._170_._peg_._2936 and 47715_._170_._peg_._516 and 47715_._170_._peg_._534 and 47715_._170_._peg_._556 and 47715_._170_._peg_._578 and 47715_._170_._peg_._614 and 47715_._170_._peg_._684 and 47715_._170_._peg_._783 and 47715_._170_._peg_._813 and 47715_._170_._peg_._82 and 47715_._170_._peg_._821 | -
D-Mannitol-1-phosphate:NAD+ 5-oxidoreductase | NAD + D-mannitol-1-phosphate <-> NADH + H+ + D-fructose-6-phosphate | cytosol | 1.1.1.17 | 47715_._170_._peg_._1948 or 47715_._170_._peg_._1948 | -
ITP:D-fructose-6-phosphate 1-phosphotransferase | ITP + D-fructose-6-phosphate <-> H+ + IDP + D-fructose-1,6-bisphosphate | cytosol | 2.7.1.11 | 47715_._170_._peg_._857 | -
UTP:D-fructose-6-phosphate 1-phosphotransferase | UTP + D-fructose-6-phosphate <-> UDP + H+ + D-fructose-1,6-bisphosphate | cytosol | 2.7.1.11 | 47715_._170_._peg_._857 | -
ADP:D-fructose-6-phosphate 1-phosphotransferase | ADP + D-fructose-6-phosphate <-> AMP + 2 H+ + D-fructose-1,6-bisphosphate | cytosol | 2.7.1.146 | 47715_._170_._peg_._78 | -
CTP:D-fructose-6-phosphate 1-phosphotransferase | CTP + D-fructose-6-phosphate <-> H+ + CDP + D-fructose-1,6-bisphosphate | cytosol | 2.7.1.11 | 47715_._170_._peg_._857 | -
D-mannose-6-phosphate aldose-ketose-isomerase | D-mannose-6-phosphate <-> D-fructose-6-phosphate | cytosol | 5.3.1.8 | 47715_._170_._peg_._28 | -
D-glucose-6-phosphate aldose-ketose-isomerase | D-glucose-6-phosphate <-> D-fructose-6-phosphate | cytosol | 5.3.1.9 | 47715_._170_._peg_._135 or 47715_._170_._peg_._979 | -
12-methyl-tridecanoyl-ACP:malonyl-[acyl-carrier-protein] C-acyltransferase (decarboxylating) | Malonyl-acyl-carrierprotein- + 12-methyl-tridecanoyl-ACP -> CO2 + ACP + 14-methyl-3-oxo-pentadecanoyl-ACP | cytosol | 2.3.1.0 | 47715_._170_._peg_._1131 and 47715_._170_._peg_._1136 | -
isohexadecanoyl-Diacylglycerol kinase | ATP + 1,2-Diisohexadecanoyl-sn-glycerol <-> ADP + 1,2-diisohexadecanoyl-sn-glycerol 3-phosphate | cytosol | 2.7.1.107 | 47715_._170_._peg_._2181 | -
isohexadecanoyl-phosphatidate cytidylyltransferase | CTP + 1,2-diisohexadecanoyl-sn-glycerol 3-phosphate <-> PPi + H+ + CDP-1,2-diisohexadecanoylglycerol | cytosol | 2.7.7.41 | 47715_._170_._peg_._1234 | -
palmitoyl-lipoteichoic acid synthesis (n=24), unlinked, D-alanine substituted | 24 ATP + 24 D-Alanine + Palmitoyllipoteichoic acid (n=24), linked, unsubstituted -> 24 PPi + 24 AMP + 48 H+ + Palmitoyllipoteichoic acid (n=24), linked, D-alanine substituted | cytosol | - | 47715_._170_._peg_._1843 | -
isohexadecanoyl-lipoteichoic acid synthesis (n=24), unlinked, D-alanine substituted | 24 ATP + 24 D-Alanine + Isohexadecanoyllipoteichoic acid (n=24), linked, unsubstituted -> 24 PPi + 24 AMP + 48 H+ + Isohexadecanoyllipoteichoic acid (n=24), linked, D-alanine substituted | cytosol | - | 47715_._170_._peg_._1843 | -
Sepiapterin aminohydrolase | H2O + H+ + Sepiapterin <-> NH3 + Xanthopterin-B2 | cytosol | 3.5.4.24 | 47715_._170_._peg_._1793 | -
fatty-acid--CoA ligase (hexadecenoate), peroxisomal | ATP + CoA + hexadecenoate -> PPi + AMP + Hexadecenoyl-CoA | cytosol | - | 47715_._170_._peg_._2024 | -
Maltodextrin glucosidase (dextrin) | 5 H2O + Dextrin -> 6 D-Glucose | cytosol | - | 47715_._170_._peg_._1670 or 47715_._170_._peg_._2796 | -
anteisopentadecanoyl-lipoteichoic acid synthesis (n=24), linked, glucose substituted | 24 UDP-glucose + Anteisopentadecanoyllipoteichoic acid (n=24), linked, unsubstituted <-> 24 UDP + Anteisopentadecanoyllipoteichoic acid (n=24), linked, glucose substituted | cytosol | 2.4.1.52 | 47715_._170_._peg_._1220 or 47715_._170_._peg_._1221 or 47715_._170_._peg_._2939 or 47715_._170_._peg_._2940 or 47715_._170_._peg_._45 or 47715_._170_._peg_._46 | -
UDPglucosamine 4-epimerase | UDP-glucosamine <-> UDP-galactosamine | cytosol | 5.1.3.16 | 47715_._170_._peg_._318 or 47715_._170_._peg_._600 | -
Arbutin 6-phosphate glucohydrolase | H2O + Arbutin-6P <-> D-glucose-6-phosphate + Quinol | cytosol | 3.2.1.86 | 47715_._170_._peg_._1290 | -
6-phospho-beta-glucosidase | H2O + Salicin-6P -> D-glucose-6-phosphate + Saligenin | cytosol | - | 47715_._170_._peg_._1290 | -
ATP:erythritol 4-phosphotransferase | ATP + Phycite <-> ADP + D-Erythritol 4-phosphate | cytosol | 2.7.1.27 | 47715_._170_._peg_._2497 or 47715_._170_._peg_._327 | -
3-Oxooctodecanoyl-ACP:malonyl-[acyl-carrier-protein] C-acyltransferase (decarboxylating) | hexadecanoyl-acp + Malonyl-acyl-carrierprotein- -> CO2 + ACP + 3-Oxooctodecanoyl-ACP | cytosol | 2.3.1.0 | 47715_._170_._peg_._1131 and 47715_._170_._peg_._1136 | -
rxn04132 | H2O + 5-Hydroxyisourate -> CO2 + H+ + (R)-Allantoin | cytosol | - | - | -
L-Lactate dehydrogenase (menaquinone) | L-Lactate + Menaquinone 8 -> Pyruvate + Menaquinol 8 | cytosol | 1.1.2.3 | 47715_._170_._peg_._103 or 47715_._170_._peg_._1074 or 47715_._170_._peg_._359 or 47715_._170_._peg_._749 | -
ATP:viomycin O-phosphotransferase | ATP + Viomycin <-> ADP + H+ + O-Phosphoviomycin | cytosol | 2.7.1.103 | 47715_._170_._peg_._2181 | -
anteisopentadecanoyl-Diacylglycerol kinase | ATP + 1,2-Dianteisopentadecanoyl-sn-glycerol <-> ADP + 1,2-dianteisopentadecanoyl-sn-glycerol 3-phosphate | cytosol | 2.7.1.107 | 47715_._170_._peg_._2181 | -
anteisopentadecanoyl-phosphatidate cytidylyltransferase | CTP + 1,2-dianteisopentadecanoyl-sn-glycerol 3-phosphate <-> PPi + H+ + CDP-1,2-dianteisopentadecanoylglycerol | cytosol | 2.7.7.41 | 47715_._170_._peg_._1234 | -
anteisopentadecanoyl-lipoteichoic acid synthesis (n=24), unlinked, D-alanine substituted | 24 ATP + 24 D-Alanine + Anteisopentadecanoyllipoteichoic acid (n=24), linked, unsubstituted -> 24 PPi + 24 AMP + 47 H+ + Anteisopentadecanoyllipoteichoic acid (n=24), linked, D-alanine substituted | cytosol | - | 47715_._170_._peg_._1843 | -
ATP:protein-L-histidine N(pi)-phosphotransferase | ATP + Protein histidine <-> ADP + H+ + Protein N-pros-phosphohistidine | cytosol | 2.7.13.1 | 47715_._170_._peg_._1297 or 47715_._170_._peg_._2356 | -
FACOAL140(ISO) | ATP + CoA + fa1 -> PPi + AMP + fa1coa | cytosol | 6.2.1.3 | 47715_._170_._peg_._2024 | -
isotetradecanoyl-lipoteichoic acid synthesis (n=24), linked, glucose substituted | 24 UDP-glucose + Isotetradecanoyllipoteichoic acid (n=24), linked, unsubstituted <-> 24 UDP + Isotetradecanoyllipoteichoic acid (n=24), linked, glucose substituted | cytosol | 2.4.1.52 | 47715_._170_._peg_._1220 or 47715_._170_._peg_._1221 or 47715_._170_._peg_._2939 or 47715_._170_._peg_._2940 or 47715_._170_._peg_._45 or 47715_._170_._peg_._46 | -
rxn06750 | CMP-N-acetylneuraminate + GM2 <-> CMP + H+ + GD2 | cytosol | 2.4.99.8 | 47715_._170_._peg_._2220 | -
PPTT | Isopentenyldiphosphate + pendp -> PPi + H+ + all-trans-Hexaprenyl diphosphate | cytosol | 2.5.1.-, 2.5.1.33 | (47715_._170_._peg_._1298 or 47715_._170_._peg_._1604) or 47715_._170_._peg_._1605 | -
trans-hexaprenyltranstransferase | Isopentenyldiphosphate + all-trans-Hexaprenyl diphosphate -> PPi + H+ + all-trans-Heptaprenyl diphosphate | cytosol | 2.5.1.-, 2.5.1.30 | (47715_._170_._peg_._1298 or 47715_._170_._peg_._1604) and 47715_._170_._peg_._1605 | -
rxn12008 | Isopentenyldiphosphate + all-trans-Heptaprenyl diphosphate -> PPi + H+ + Farnesylfarnesylgeraniol | cytosol | 2.5.1.- | - | -
[Protein]-L-serine epimerase | Protein serine <-> [Protein]-D-serine | cytosol | 5.1.1.16 | 47715_._170_._peg_._1845 | -
FACOAL170(ISO) | ATP + CoA + fa11 -> PPi + AMP + fa11coa | cytosol | 6.2.1.3 | 47715_._170_._peg_._2024 | -
CMP-N-acetylneuraminate:alpha-N-acetylneuraminyl-2,3-beta-D-galactoside alpha-2,8-N-acetylneuraminyltransferase | CMP-N-acetylneuraminate + alpha-N-Acetylneuraminyl-2,3-beta-D-galactosyl-R <-> CMP + H+ + alpha-N-Acetylneuraminyl-2,8-alpha-N-acetylneuraminyl-2,3-beta-D- galactosyl-R | cytosol | 2.4.99.8 | 47715_._170_._peg_._2220 | -
S-Methyl-3-phospho-1-thio-D-glycerate phosphohydrolase | H2O + S-Methyl-3-phospho-1-thio-D-glycerate <-> Phosphate + H+ + S-Methyl-1-thio-D-glycerate | cytosol | 3.1.3.14 | 47715_._170_._peg_._2440 | -
isohexadecanoyl-lipoteichoic acid synthesis (n=24), linked, glucose substituted | 24 UDP-glucose + Isohexadecanoyllipoteichoic acid (n=24), linked, unsubstituted <-> 24 UDP + Isohexadecanoyllipoteichoic acid (n=24), linked, glucose substituted | cytosol | 2.4.1.52 | 47715_._170_._peg_._1220 or 47715_._170_._peg_._1221 or 47715_._170_._peg_._2939 or 47715_._170_._peg_._2940 or 47715_._170_._peg_._45 or 47715_._170_._peg_._46 | -
Lysolecithin 2,3-acylmutase | 3-Lysolecithin <-> 2-Lysolecithin | cytosol | 5.4.1.1 | 47715_._170_._peg_._2071 or 47715_._170_._peg_._2584 | -
FACOAL150(ISO) | ATP + CoA + fa3 -> PPi + AMP + fa3coa | cytosol | 6.2.1.3 | 47715_._170_._peg_._2024 | -
CoA,glutathione:NADP+ oxidoreductase (disulfide-forming) | NADP + CoA + GSH <-> NADPH + CoA-glutathione | cytosol | 1.8.1.10 | 47715_._170_._peg_._467 | -
Dihydrolipoamide:NAD+ oxidoreductase | NAD + Dihydrolipoamide <-> NADH + H+ + Lipoamide | cytosol | 1.8.1.4 | 47715_._170_._peg_._750 | -
2-oxoglutarate:[dihydrolipoyllysine-residue succinyltransferase]-lipoyllysine 2-oxidoreductase (decarboxylating, acceptor-succinylating) | 2-Oxoglutarate + H+ + Lipoamide <-> CO2 + S-Succinyldihydrolipoamide | cytosol | 1.2.4.2 | 47715_._170_._peg_._421 | -
diacylglycerol kinase (n-C12:0) | ATP + 1,2-Diacyl-sn-glycerol didodecanoyl <-> ADP + 1,2-didodecanoyl-sn-glycerol 3-phosphate | cytosol | 2.7.1.107 | 47715_._170_._peg_._2181 | -
CDP-diacylglycerol synthetase (n-C12:0) | CTP + 1,2-didodecanoyl-sn-glycerol 3-phosphate <-> PPi + H+ + CDP-1,2-didodecanoylglycerol | cytosol | 2.7.7.41 | 47715_._170_._peg_._1234 | -
6-phospho-beta-D-glucosyl-(1->4)-D-glucose 6-phosphoglucohydrolase | H2O + cellobiose 6-phoshate -> D-Glucose + D-glucose-6-phosphate | cytosol | 3.2.1.86 | 47715_._170_._peg_._1290 or 47715_._170_._peg_._1290 | -
Undecaprenyl-diphospho-N-acetylmuramoyl-(N-acetylglucosamine)- | ATP + NH3 + Undecaprenyl-diphospho-N-acetylmuramoyl--N-acetylglucosamine-L-ala-D-glu-meso-2-6-diaminopimeloyl-D-ala-D-ala -> ADP + Phosphate + H+ + Undecaprenyl-diphospho-N-acetylmuramoyl-(N-acetylglucosamine)-L-alanyl-D-glutaminyl-meso-2,6-diaminopimeloyl-D-alanyl-D-alanine | cytosol | 6.3.1.2 | 47715_._170_._peg_._2236 | -
rxn03931 | H2O + DKDI -> H+ + DKH | cytosol | 3.7.1.- | 47715_._170_._peg_._1389 | -
ATP:5-dehydro-2-deoxy-D-gluconate 6-phosphotransferase | ATP + DKH <-> ADP + H+ + DKHP | cytosol | - | 47715_._170_._peg_._1387 and 47715_._170_._peg_._1388 | -
adenylate kinase (Inorganic triphosphate) | AMP + Triphosphate <-> ADP + PPi | cytosol | - | 47715_._170_._peg_._1477 | -
rxn04133 | H2O + 5-Hydroxyisourate -> CO2 + H+ + Allantoin | cytosol | - | - | -
Acetamide amidohydrolase | H2O + Acetamide -> NH3 + Acetate | cytosol | 3.5.1.4 | 47715_._170_._peg_._2089 | -
8-methyl-nonanoyl-ACP:malonyl-[acyl-carrier-protein] C-acyltransferase (decarboxylating) | Malonyl-acyl-carrierprotein- + 8-methyl-nonanoyl-ACP -> CO2 + ACP + 10-methyl-3-oxo-undecanoyl-ACP | cytosol | 2.3.1.0 | 47715_._170_._peg_._1131 and 47715_._170_._peg_._1136 | -
hydrogen peroxide reductase (thioredoxin) | H2O2 + trdrd -> 2 H2O + trdox | cytosol | 1.11.1.- | Thioredoxin or Thioredoxin | -
Cystathionine L-homocysteine-lyase (deaminating) | H2O + Cystathionine -> NH3 + Pyruvate + Homocysteine | cytosol | 4.4.1.8 | 47715_._170_._peg_._2524 | -
isotetradecanoyl-Diacylglycerol kinase | ATP + 1,2-Diisotetradecanoyl-sn-glycerol <-> ADP + 1,2-diisotetradecanoyl-sn-glycerol 3-phosphate | cytosol | 2.7.1.107 | 47715_._170_._peg_._2181 | -
isotetradecanoyl-phosphatidate cytidylyltransferase | CTP + 1,2-diisotetradecanoyl-sn-glycerol 3-phosphate <-> PPi + H+ + CDP-1,2-diisotetradecanoylglycerol | cytosol | 2.7.7.41 | 47715_._170_._peg_._1234 | -
S-Alkyl-L-cysteine S-oxide alkyl-sulfenate-lyase | S-Alkyl-L-cysteine S-oxide <-> Dehydroalanine + Alkyl sulfenate | cytosol | 4.4.1.4 | 47715_._170_._peg_._2524 | -
fatty-acid--CoA ligase (octadecenoate) | ATP + CoA + octadecenoate -> PPi + AMP + Octadecenoyl-CoA | cytosol | - | 47715_._170_._peg_._2024 | -
diacylglycerol kinase (n-C14:0) | ATP + 1,2-Diacyl-sn-glycerol ditetradecanoyl <-> ADP + 1,2-ditetradecanoyl-sn-glycerol 3-phosphate | cytosol | 2.7.1.107 | 47715_._170_._peg_._2181 | -
CDP-diacylglycerol synthetase (n-C14:0) | CTP + 1,2-ditetradecanoyl-sn-glycerol 3-phosphate <-> PPi + H+ + CDP-1,2-ditetradecanoylglycerol | cytosol | 2.7.7.41 | 47715_._170_._peg_._1234 | -
2-dehydropantoate formaldehyde-lyase (3-methyl-2-oxobutanoate-forming) | 2-Dehydropantoate <-> Formaldehyde + 3-Methyl-2-oxobutanoate | cytosol | 2.1.2.11, 4.1.2.12 | 47715_._170_._peg_._886 | -
formaldehyde:NAD+ oxidoreductase (mycothiol-formylating) | NAD + Formaldehyde + Mycothiol <-> NADH + H+ + S-Formylmycothiol | cytosol | 1.2.1.-, 1.2.1.66 | 47715_._170_._peg_._528 | -
10-methyl-undecanoyl-ACP:malonyl-[acyl-carrier-protein] C-acyltransferase (decarboxylating) | Malonyl-acyl-carrierprotein- + 10-methyl-undecanoyl-ACP -> CO2 + ACP + 12-methyl-3-oxo-tridecanoyl-ACP | cytosol | 2.3.1.0 | 47715_._170_._peg_._1131 and 47715_._170_._peg_._1136 | -
diacylglycerol kinase (n-C16:1) | ATP + 1,2-Diacyl-sn-glycerol dihexadec-9-enoyl <-> ADP + 1,2-dihexadec-9-enoyl-sn-glycerol 3-phosphate | cytosol | 2.7.1.107 | 47715_._170_._peg_._2181 | -
CDP-diacylglycerol synthetase (n-C16:1) | CTP + 1,2-dihexadec-9-enoyl-sn-glycerol 3-phosphate <-> PPi + H+ + CDP-1,2-dihexadec-9-enoylglycerol | cytosol | 2.7.7.41 | 47715_._170_._peg_._1234 | -
2-octaprenyl-6-methoxyphenol hydroxylase | O2 + 2-Octaprenyl-6-methoxyphenol -> H2O + 2-Octaprenyl-6-methoxy-1,4-benzoquinone | cytosol | - | - | -
Adenosine 3',5'-bisphosphate 3'-phosphohydrolase | H2O + Adenosine 3-5-bisphosphate -> Phosphate + AMP | cytosol | 3.1.3.7 | - | -
Lysophospholipase L2 (2-acylglycerophosphoethanolamine, n-C18:0) | H+ + Glycerophosphoethanolamine + ocdca -> H2O + 2-Acyl-sn-glycero-3-phosphoethanolamine (n-C18:0) | cytosol | 3.1.1.5 | - | -
Phospholipase A1 (phosphatidylethanolamine, n-C18:0) (periplasm) | H+ + ocdca + 2-Acyl-sn-glycero-3-phosphoethanolamine (n-C18:0) -> H2O + phosphatidylethanolamine dioctadecanoyl | cytosol | 3.1.1.32 | - | -
anteisoheptadecanoyl-UDP-glucosyltransferase (monoglucosyl) | UDP-glucose + 1,2-Dianteisoheptadecanoyl-sn-glycerol -> UDP + Monoglucosyl-1,2 dianteisoheptadecanoylglycerol | cytosol | - | - | -
anteisoheptadecanoyl-UDP-glucosyltransferase (diglucosyl) | UDP-glucose + Monoglucosyl-1,2 dianteisoheptadecanoylglycerol -> UDP + Diglucosyl-1,2 dianteisoheptadecanoylglycerol | cytosol | - | - | -
anteisoheptadecanoyl-lipoteichoic acid synthesis (n=24), linked, unsubstituted | 24 CDPglycerol + Diglucosyl-1,2 dianteisoheptadecanoylglycerol -> 24 CMP + 24 H+ + Anteisoheptadecanoyllipoteichoic acid (n=24), linked, unsubstituted | cytosol | 2.7.8.12 | - | -
anteisoheptadecanoyl-lipoteichoic acid synthesis (n=24), linked, glucose substituted | 24 UDP-glucose + Anteisoheptadecanoyllipoteichoic acid (n=24), linked, unsubstituted <-> 24 UDP + Anteisoheptadecanoyllipoteichoic acid (n=24), linked, glucose substituted | cytosol | 2.4.1.52 | 47715_._170_._peg_._1220 or 47715_._170_._peg_._1221 or 47715_._170_._peg_._2939 or 47715_._170_._peg_._2940 or 47715_._170_._peg_._45 or 47715_._170_._peg_._46 | -
anteisoheptadecanoyl-lipoteichoic acid synthesis (n=24), unlinked, D-alanine substituted | 24 ATP + 24 D-Alanine + Anteisoheptadecanoyllipoteichoic acid (n=24), linked, unsubstituted -> 24 PPi + 24 AMP + 48 H+ + Anteisoheptadecanoyllipoteichoic acid (n=24), linked, D-alanine substituted | cytosol | - | 47715_._170_._peg_._1843 | -
anteisoheptadecanoyl-lipoteichoic acid synthesis (n=24), linked, N-acetylglucosamine substituted | 24 UDP-N-acetylglucosamine + Anteisoheptadecanoyllipoteichoic acid (n=24), linked, unsubstituted -> 24 UDP + Anteisoheptadecanoyllipoteichoic acid (n=24), linked, N-acetyl-D-glucosamine | cytosol | 2.7.8.- | - | -
isoheptadecanoyl-UDP-glucosyltransferase (monoglucosyl) | UDP-glucose + 1,2-Diisoheptadecanoyl-sn-glycerol -> UDP + Monoglucosyl-1,2 diisoheptadecanoylglycerol | cytosol | - | - | -
isoheptadecanoyl-UDP-glucosyltransferase (diglucosyl) | UDP-glucose + Monoglucosyl-1,2 diisoheptadecanoylglycerol -> UDP + Diglucosyl-1,2 diisoheptadecanoylglycerol | cytosol | - | - | -
isoheptadecanoyl-lipoteichoic acid synthesis (n=24), linked, unsubstituted | 24 CDPglycerol + Diglucosyl-1,2 diisoheptadecanoylglycerol -> 24 CMP + 24 H+ + Isoheptadecanoyllipoteichoic acid (n=24), linked, unsubstituted | cytosol | 2.7.8.12 | - | -
isoheptadecanoyl-lipoteichoic acid synthesis (n=24), linked, glucose substituted | 24 UDP-glucose + Isoheptadecanoyllipoteichoic acid (n=24), linked, unsubstituted <-> 24 UDP + Isoheptadecanoyllipoteichoic acid (n=24), linked, glucose substituted | cytosol | 2.4.1.52 | 47715_._170_._peg_._1220 or 47715_._170_._peg_._1221 or 47715_._170_._peg_._2939 or 47715_._170_._peg_._2940 or 47715_._170_._peg_._45 or 47715_._170_._peg_._46 | -
isoheptadecanoyl-lipoteichoic acid synthesis (n=24), unlinked, D-alanine substituted | 24 ATP + 24 D-Alanine + Isoheptadecanoyllipoteichoic acid (n=24), linked, unsubstituted -> 24 PPi + 24 AMP + 48 H+ + Isoheptadecanoyllipoteichoic acid (n=24), linked, D-alanine substituted | cytosol | - | 47715_._170_._peg_._1843 | -
isoheptadecanoyl-lipoteichoic acid synthesis (n=24), linked, N-acetylglucosamine substituted | 24 UDP-N-acetylglucosamine + Isoheptadecanoyllipoteichoic acid (n=24), linked, unsubstituted -> 24 UDP + Isoheptadecanoyllipoteichoic acid (n=24), linked, N-acetyl-D-glucosamine | cytosol | 2.7.8.- | - | -
CDP-glycerol:poly(glycerophosphate) glycerophosphotransferase | 45 CDPglycerol + N-Acetyl-beta-D-mannosaminyl-1,4-N-acetyl-D- glucosaminyldiphosphoundecaprenol -> 45 CMP + 45 H+ + Prenol-45n teichoic acid | cytosol | 2.7.8.12 | - | -
Poly(glycerol-phosphate) alpha-glucosyltransferase | 45 UDP-glucose + Prenol-45n teichoic acid <-> 45 UDP + Prenol-45n teichoic acid-glucose substituted | cytosol | 2.4.1.52 | 47715_._170_._peg_._1220 or 47715_._170_._peg_._1221 or 47715_._170_._peg_._2939 or 47715_._170_._peg_._2940 or 47715_._170_._peg_._45 or 47715_._170_._peg_._46 | -
D-alanine-poly(phosphoribitol) ligase | 45 ATP + 45 D-Alanine + Prenol-45n teichoic acid -> 45 PPi + 45 AMP + 90 H+ + Prenol-45n teichoic acid-alanine substituted | cytosol | 6.1.1.13 | 47715_._170_._peg_._1840 and 47715_._170_._peg_._1841 and 47715_._170_._peg_._1843 | -
Lysophospholipase L1 (2-acylglycerophosphoglycerol, n-C18:0) (periplasm) | H+ + ocdca + Glycerophosphoglycerol -> H2O + 1-Acyl-sn-glycero-3-phosphoglycerol octadecanoyl | cytosol | 3.1.1.5 | - | -
Phospholipase A2 (phosphatidylglycerol, n-C18:0) (periplasm) | H+ + ocdca + 1-Acyl-sn-glycero-3-phosphoglycerol octadecanoyl -> H2O + Phosphatidylglycerol dioctadecanoyl | cytosol | 3.1.1.4 | - | -
stearoyl-cardiolipin synthase | 2 Phosphatidylglycerol dioctadecanoyl -> Glycerol + Stearoylcardiolipin (B. subtilis) | cytosol | - | - | -
2-octaprenylphenol hydroxylase | O2 + 2 2-Octaprenylphenol -> 2 2-Octaprenyl-6-hydroxyphenol | cytosol | - | - | -
stearoyl-UDP-glucosyltransferase (monoglucosyl) | UDP-glucose + 1,2-Diacyl-sn-glycerol dioctadecanoyl -> UDP + Monoglucosyl-1,2 distearoylglycerol | cytosol | - | - | -
stearoyl-UDP-glucosyltransferase (diglucosyl) | UDP-glucose + Monoglucosyl-1,2 distearoylglycerol -> UDP + Diglucosyl-1,2 distearoylglycerol | cytosol | - | - | -
stearoyl-lipoteichoic acid synthesis (n=24), linked, unsubstituted | 24 CDPglycerol + Diglucosyl-1,2 distearoylglycerol -> 24 CMP + 24 H+ + Stearoyllipoteichoic acid (n=24), linked, unsubstituted | cytosol | 2.7.8.12 | - | -
stearoyl-lipoteichoic acid synthesis (n=24), linked, glucose substituted | 24 UDP-glucose + Stearoyllipoteichoic acid (n=24), linked, unsubstituted <-> 24 UDP + Stearoyllipoteichoic acid (n=24), linked, glucose substituted | cytosol | 2.4.1.52 | 47715_._170_._peg_._1220 or 47715_._170_._peg_._1221 or 47715_._170_._peg_._2939 or 47715_._170_._peg_._2940 or 47715_._170_._peg_._45 or 47715_._170_._peg_._46 | -
stearoyl-lipoteichoic acid synthesis (n=24), unlinked, D-alanine substituted | 24 ATP + 24 D-Alanine + Stearoyllipoteichoic acid (n=24), linked, unsubstituted -> 24 PPi + 24 AMP + 48 H+ + Stearoyllipoteichoic acid (n=24), linked, D-alanine substituted | cytosol | - | 47715_._170_._peg_._1843 | -
stearoyl-lipoteichoic acid synthesis (n=24), linked, N-acetylglucosamine substituted | 24 UDP-N-acetylglucosamine + Stearoyllipoteichoic acid (n=24), linked, unsubstituted -> 24 UDP + Stearoyllipoteichoic acid (n=24), linked, N-acetyl-D-glucosamine | cytosol | 2.7.8.- | - | -
TECA4S | H2O + 30 UDP-glucose + 30 UDP-N-acetyl-D-galactosamine -> 30 UDP + 30 H+ + 30 UMP + tcam | cytosol | - | - | -
Methyltransferase | S-Adenosyl-L-methionine + Tetrahydropteroyltri-L-glutamate -> S-Adenosyl-homocysteine + H+ + 5-Methyltetrahydropteroyltri-L-glutamate | cytosol | 2.1.1.- | 47715_._170_._peg_._370 | -
S-adenosylmethione:2-demthylmenaquinone methyltransferase (menaquinone 7) | S-Adenosyl-homocysteine + H+ + Menaquinone 7 -> S-Adenosyl-L-methionine + 2dmmq7 | cytosol | - | - | -
1,4-dihydroxy-2-naphthoate octaprenyltransferase | NADH + CO2 + PPi + H+ + 2dmmq7 -> NAD + 1-4-Dihydroxy-2-naphthoate + all-trans-Heptaprenyl diphosphate | cytosol | - | - | -
biotin-carboxyl-carrier-protein:carbon-dioxide ligase (ADP-forming) | ATP + H2CO3 + Holo-[carboxylase] <-> ADP + Phosphate + H+ + Carboxybiotin-carboxyl-carrier protein | cytosol | 6.3.4.14 | 47715_._170_._peg_._1128 and 47715_._170_._peg_._1130 | -
Acetyl-CoA:carbon-dioxide ligase (ADP-forming) | Acetyl-CoA + Carboxybiotin-carboxyl-carrier protein -> Malonyl-CoA + Holo-[carboxylase] | cytosol | 6.4.1.2 | 47715_._170_._peg_._1126 and 47715_._170_._peg_._1127 | -
glycogen synthase (ADPGlc) | ADPglucose + glycogen(n-1) <-> ADP + Glycogen | cytosol | 2.4.1.21 | 47715_._170_._peg_._620 | -
1,4-alpha-glucan-branching enzyme | Phosphate + Glycogen <-> Glucose-1-phosphate + glycogen(n-1) | cytosol | - | 47715_._170_._peg_._619 | -